Path2Models BMID000000141932: Chloroalkane and chloroalkene degradation
Organism: Rhizobium fredii (strain HH103)
12 reactions and 25 genes.
The model assigns no subsystems; reactions are grouped by the KEGG pathway of their KEGG reaction, so a group may be only a fragment of its pathway. Arrows are two-way because the pipeline did not curate directions.

reaction | equation | compartment | EC | gene rule | PMID
Chloroacetic acid halidohydrolase | H(+) + glycolate + Cl(-) <=> chloroacetate + H2O | intracellular | 3.8.1.10, 3.8.1.2, 3.8.1.3, 3.8.1.9 | SFHH103_00612 or SFHH103_00662 or SFHH103_06193 or SFHH103_06603 | -
Chloroacetaldehyde:NAD+ oxidoreductase | 2 H(+) + NADH(2-) + chloroacetate <=> chloroacetaldehyde + H2O + NAD(+) | intracellular | 1.2.1.-, 1.2.1.3 | SFHH103_02278 or SFHH103_03441 or SFHH103_06186 | -
2-chloroethanol:cytochrome c oxidoreductase | 2 H(+) + chloroacetaldehyde + 2 ferrocytochrome c <=> 2 ferricytochrome c + 2-chloroethanol | intracellular | 1.1.2.8 | SFHH103_06439 | -
2-chloroethanol:cytochrome c oxidoreductase | 2 H(+) + 2 a reduced cytochrome cL + chloroacetaldehyde <=> 2-chloroethanol + 2 Cytochrome cL | intracellular | 1.1.2.7 | SFHH103_06439 | -
trans-3-Chloro-2-propene-1-ol:NAD+ oxidoreductase | H(+) + NADH(2-) + trans-3-Chloroallyl aldehyde <=> 3-chloroprop-2-en-1-ol + NAD(+) | intracellular | 1.1.1.1 | SFHH103_00447 or SFHH103_00629 or SFHH103_01113 or SFHH103_04878 or SFHH103_04903 or SFHH103_05907 | -
cis-3-chloro-2-propene-1-ol:NAD+ oxidoreductase | H(+) + NADH(2-) + cis-3-Chloroallyl aldehyde <=> cis-3-chloroprop-2-en-1-ol + NAD(+) | intracellular | 1.1.1.1 | SFHH103_00447 or SFHH103_00629 or SFHH103_01113 or SFHH103_04878 or SFHH103_04903 or SFHH103_05907 | -
Formaldehyde:NAD+ oxidoreductase | H2O + formaldehyde + NAD(+) <=> 2 H(+) + NADH(2-) + formate | intracellular | 1.2.1.22, 1.2.1.24, 1.2.1.3, 1.2.1.32, 1.2.1.46, 1.5.1.12 | SFHH103_02481 | -
toluene dioxygenase | 5 H(+) + 2 formate + 3 Cl(-) + NAD(+) <=> H(+) + NADH(2-) + trichloroethene + 2 H2O + dioxygen | intracellular | 1.14.12.11 | SFHH103_04880 or SFHH103_05516 or SFHH103_05517 | -
toluene dioxygenase | 4 H(+) + 3 Cl(-) + glyoxylate + NAD(+) <=> H(+) + NADH(2-) + trichloroethene + H2O + dioxygen | intracellular | 1.14.12.11 | SFHH103_04880 or SFHH103_05516 or SFHH103_05517 | -
reduced ferredoxin:acetylene oxidoreductase (ATP-hydrolysing) | 2 H(+) + reduced ferredoxin + H2O + ATP + acetylene <=> oxidized ferredoxin + ADP + phosphate + ethene | intracellular | 1.18.6.1 | SFHH103_04343 or SFHH103_04344 or SFHH103_04345 or SFHH103_04401 or SFHH103_04402 or SFHH103_04403 or SFHH103_04433 | -
R05237 | H2O + trans-3-Chloroallyl aldehyde <=> 2 H(+) + 3-chloroacrylate | intracellular | 1.2.1.3 | SFHH103_02278 or SFHH103_03441 or SFHH103_06186 | -
R05238 | H2O + cis-3-Chloroallyl aldehyde <=> 2 H(+) + cis-3-Chloroacrylic acid | intracellular | 1.2.1.3 | SFHH103_02278 or SFHH103_03441 or SFHH103_06186 | -

Genes: SFHH103_00612, SFHH103_00662, SFHH103_06193, SFHH103_06603, SFHH103_04343, SFHH103_04344, SFHH103_04345, SFHH103_04401, SFHH103_04402, SFHH103_04403, SFHH103_04433, SFHH103_00447, SFHH103_00629, SFHH103_01113, SFHH103_04878, SFHH103_04903, SFHH103_05907, SFHH103_02278, SFHH103_03441, SFHH103_06186, SFHH103_02481, SFHH103_06439, SFHH103_04880, SFHH103_05516, SFHH103_05517